Pentose and glucuronate interconversions in Listeria monocytogenes serotype 1/2a (strain 10403S)
Subsystem of Path2Models BMID000000142411, a genome-scale metabolic model of Listeria monocytogenes serotype 1/2a (strain 10403S). It holds 6 reactions and 10 genes.
The model assigns no subsystems; reactions are grouped by the KEGG pathway of their KEGG reaction, so a group may be only a fragment of its pathway. Arrows are two-way because the pipeline did not curate directions.

1. D-Ribulose-5-phosphate 3-epimerase, EC 5.1.3.1
   D-xylulose 5-phosphate(2-) <-> D-ribulose 5-phosphate(2-)  (intracellular)
   Genes: LMRG_00180 or LMRG_00186 or LMRG_00423 or LMRG_00965 or LMRG_02204 or LMRG_02206

2. D-Ribitol-5-phosphate:NAD+ 2-oxidoreductase, EC 1.1.1.137
   H(+) + NADH(2-) + D-ribulose 5-phosphate(2-) <-> D-ribitol 5-phosphate(2-) + NAD(+)  (intracellular)
   Genes: LMRG_00549

3. D-Ribitol-5-phosphate:NADP+ 2-oxidoreductase, EC 1.1.1.137
   H(+) + D-ribulose 5-phosphate(2-) + NADPH <-> D-ribitol 5-phosphate(2-) + NADP(+)  (intracellular)
   Genes: LMRG_00549

4. UTP:alpha-D-glucose-1-phosphate uridylyltransferase, EC 2.7.7.9
   H(+) + diphosphate(3-) + UDP-D-glucose(2-) <-> H(+) + UTP (3-) + alpha-D-glucose 1-phosphate(2-)  (intracellular)
   Genes: LMRG_00540

5. ATP:L-xylulose 1-phosphotransferase, EC 2.7.1.5
   ATP + L-Xylulose <-> ADP + L-Xylulose 1-phosphate  (intracellular)
   Genes: LMRG_02420

6. L-xylulose 1-phosphate glycolaldehyde-lyase (glycerone-phosphate-forming), EC 4.1.2.19
   H(+) + glycolaldehyde + glycerone phosphate <-> L-Xylulose 1-phosphate  (intracellular)
   Genes: LMRG_02418

Genes: LMRG_00180, LMRG_00186, LMRG_00423, LMRG_00965, LMRG_02204, LMRG_02206, LMRG_00549, LMRG_00540, LMRG_02420, LMRG_02418